Methionine Metabolism in an organism or community that the file does not name
Subsystem of iMA1267 (SBGlab/SBG_GEMs), a genome-scale metabolic model of an organism or community that the file does not name. It holds 11 reactions and 7 genes.
The model file names no subsystems; reactions are grouped by the subsystem or pathway that their identifiers have in BiGG, VMH, KEGG or MetaCyc, so a group may be only a fragment of its pathway.

reaction | equation | compartment | EC | gene rule | PMID
homoserine O trans acetylase | Acetyl CoA + L Homoserine ⇌ O Acetyl L homoserine + CoA | cytosol | 2.3.1.31 | ORM47648.1 [ORM47648_._1] and ORM47647.1 [ORM47647_._1] | -
O acetylhomoserine thiol lyase | O Acetyl L homoserine + Hydrogen sulfide → Acetate + H + L Homocysteine | cytosol | 2.5.1.49 | ORM49880.1 [ORM49880_._1] | -
cystathionine beta synthase | L Homocysteine + L Serine → L Cystathionine + H2O | cytosol | 4.2.1.22 | ORM48076.1 [ORM48076_._1] | -
cystathionine g lyase | L Cystathionine + H2O → 2 Oxobutanoate + L Cysteine + Ammonium | cytosol | 4.4.1.1 | ORM50168.1 [ORM50168_._1] | -
O succinylhomoserine lyase L cysteine | L Cysteine + O Succinyl L homoserine → L Cystathionine + H + Succinate | cytosol | 2.5.1.48 | ORM50168.1 [ORM50168_._1] | -
homocysteine S methyltransferase | S Adenosyl L methionine + L Homocysteine → S Adenosyl L homocysteine + H + L Methionine | cytosol | 2.1.1, 2.1.1.10 | ORM48076.1 [ORM48076_._1] | -
methionine adenosyltransferase | ATP + H2O + L Methionine → S Adenosyl L methionine + Phosphate + Diphosphate | cytosol | 2.5.1.6 | ORM47701.1 [ORM47701_._1] | -
Homocysteine Methyltransferase | L Homocysteine + S Methyl L methionine → H + 2 L Methionine | cytosol | 2.1.1.10 | ORM48076.1 [ORM48076_._1] | -
methionine synthase | 5 Methyltetrahydrofolate + L Homocysteine → H + L Methionine + 5 6 7 8 Tetrahydrofolate | cytosol | 2.1.1.13 | ORM45680.1 [ORM45680_._1] | -
L methionine S oxide reductase | L Methionine Sulfoxide + Reduced thioredoxin → H2O + L Methionine + Oxidized thioredoxin | cytosol | 1.8.4.13, 1.8.4.14 | - | -
L methionine R sulfoxide reductase | L methionine R sulfoxide + Reduced thioredoxin → H2O + L Methionine + Oxidized thioredoxin | cytosol | 1.8.4.14 | - | -

Genes: ORM49880.1, ORM50168.1, ORM48076.1, ORM47648.1, ORM47647.1, ORM47701.1, ORM45680.1